Reactions with no subsystem in Leishmania major strain Friedlin (part 2 of 2)
Subsystem of Published model iAC560, a genome-scale metabolic model of Leishmania major strain Friedlin. It holds 307 reactions and 215 genes.

144. valine transaminase
   2 Oxoglutarate + L Valine <=> 3 Methyl 2 oxobutanoate + L Glutamate  (mitochondria)
   Genes: LmjF27.2030

145. glutathionylspermidine synthase
   ATP + Reduced glutathione + Spermidine <=> ADP + Glutathionylspermidine + H + Phosphate  (cytosol)

146. 2-Hexaprenyl-3-methyl synthesis
   2 Hexaprenyl 6 methoxy 1 4 benzoquinone + S Adenosyl L methionine => 2 Hexaprenyl 3 methyl 6 methoxy 1 4 benzoquinone + S Adenosyl L homocysteine + H  (cytosol)
   Genes: LmjF36.5360

147. 2-Hexaprenyl-3-methyl-5-hydroxy synthesis, mitochondrial
   2 Hexaprenyl 3 methyl 6 methoxy 1 4 benzoquinone + H + Nicotinamide adenine dinucleotide phosphate reduced + O2 => 2 Hexaprenyl 3 methyl 5 hydroxy 6 methoxy 1 4 benzoquinone + H2O + NADP+  (mitochondria)
   Genes: LmjF29.2350

148. 3-hydroxyacyl-CoA dehydrogenase (2-Methylacetoacetyl-CoA)
   S 3 Hydroxy 2 methylbutyryl CoA + NAD+ <=> 2 Methyl 3 acetoacetyl CoA + H + Nicotinamide adenine dinucleotide reduced  (mitochondria)
   Genes: LmjF36.1140 or LmjF26.1550

149. 3-hydroxybutyryl-CoA epimerase
   R 3 Hydroxybutanoyl CoA <=> S 3 Hydroxybutyryl CoA  (mitochondria)
   Genes: LmjF26.1550

150. (S)-3-Hydroxybutanoyl-CoA:NADP+ oxidoreductase
   S 3 Hydroxybutyryl CoA + NADP+ => Acetoacetyl CoA + H + Nicotinamide adenine dinucleotide phosphate reduced  (mitochondria)
   Genes: LmjF36.1140

151. acetyl-CoA C-acetyltransferase
   2 Acetyl CoA <=> Acetoacetyl CoA + CoA  (mitochondria)
   Genes: LmjF23.0690 or LmjF31.1630 or LmjF31.1640

152. hexadecanoyl-CoA dehydrogenase
   FAD + Palmitoyl CoA n C160CoA => FADH2 + trans Hexadec 2 enoyl CoA  (mitochondria)
   Genes: LmjF06.0880 or LmjF28.2510

153. (3R)-3-Hydroxybutanoyl-[acyl-carrier-protein] hydro-lyase
   3R 3 Hydroxydecanoyl acyl carrier protein => cis 3 Decenoyl acyl carrier protein + H2O  (mitochondria)

154. anaerobic FAS pathway
   cis 3 Decenoyl acyl carrier protein + 9 H + 3 Malonyl acyl carrier protein + 6 Nicotinamide adenine dinucleotide phosphate reduced => cis 9 Hexadecenoyl ACP palmitoleoyl ACP + 3 acyl carrier protein + 3 CO2 + 3 H2O + 6 NADP+  (mitochondria)

155. anaerobic FAS pathway
   cis 9 Hexadecenoyl ACP palmitoleoyl ACP <=> Hexadecenoyl ACP n C161ACP  (mitochondria)

156. Hexadecanoyl-[acyl-carrier protein]:malonyl-CoA  C-acyltransferase
   NAD+ + Palmitoyl ACP n C160ACP <=> H + Hexadecenoyl ACP n C161ACP + Nicotinamide adenine dinucleotide reduced  (mitochondria)
   Genes: LmjF05.0520

157. anaerobic FAS pathway
   cis 9 Hexadecenoyl ACP palmitoleoyl ACP + 3 H + Malonyl acyl carrier protein + 2 Nicotinamide adenine dinucleotide phosphate reduced => acyl carrier protein + CO2 + H2O + 2 NADP+ + Octadec 11 enoyl ACP  (mitochondria)

158. anaerobic FAS pathway
   Octadec 11 enoyl ACP <=> Octadecenoyl ACP n C181ACP  (mitochondria)

159. anaerobic FAS pathway
   Octadec 11 enoyl ACP <=> TVA trans vaccenic acid  (mitochondria)

160. anaerobic FAS pathway
   NADP+ + TVA trans vaccenic acid <=> H + Nicotinamide adenine dinucleotide phosphate reduced + Octadecynoyl ACP n C182ACP  (mitochondria)

161. anaerobic FAS pathway
   NADP+ + Octadecynoyl ACP n C182ACP => alpha linoyl ACP + H + Nicotinamide adenine dinucleotide phosphate reduced  (mitochondria)

162. anaerobic FAS pathway
   NADP+ + Octadecynoyl ACP n C182ACP => gamma linoyl ACP + H + Nicotinamide adenine dinucleotide phosphate reduced  (mitochondria)

163. (3R)-hydroxydecanoyl ACP dehyrase (HDDH)
   cis 3 Decenoyl acyl carrier protein <=> trans Dec 2 enoyl acyl carrier protein  (mitochondria)

164. Decanoyl-[acyl-carrier protein]:malonyl-CoA  C-acyltransferase
   trans Dec 2 enoyl acyl carrier protein + H + Nicotinamide adenine dinucleotide reduced => Decanoyl acyl carrier protein + NAD+  (mitochondria)
   Genes: LmjF05.0520

165. Hexanoyl-[acyl-carrier protein]:malonyl-CoA C-acyltransferase
   trans Hex 2 enoyl acp + H + Nicotinamide adenine dinucleotide reduced => Hexanoyl acyl carrier protein + NAD+  (mitochondria)
   Genes: LmjF05.0520

166. hexokinase (D-mannose:ATP), glycosomal
   ATP + D Mannose => ADP + H + D Mannose 6 phosphate  (glycosome)
   Genes: LmjF21.0250 or LmjF21.0240

167. phosphomannomutase
   D Mannose 1 phosphate <=> D Mannose 6 phosphate  (glycosome)
   Genes: LmjF34.3780

168. hexokinase (D-fructose:ATP), glycosomal
   ATP + D Fructose => ADP + D Fructose 6 phosphate + H  (glycosome)
   Genes: LmjF21.0250 or LmjF21.0240

169. glucose-6-phosphate isomerase, glycosomal
   beta D glucose 6 phosphate <=> D Fructose 6 phosphate  (glycosome)
   Genes: LmjF12.0530

170. hexokinase (D-glucose:ATP), glycosomal
   alpha D glucose + ATP => ADP + alpha D Glucose 6 phosphate + H  (glycosome)
   Genes: LmjF21.0250 or LmjF36.2320 or LmjF21.0240

171. 5-Hydroxyindoleacetyl ligase
   5 Hydroxyindoleacetate => 5 Hydroxyindoleacetylglycine  (cytosol)
   Genes: LmjF29.0600

172. 4-Hydroxy-2-ketopimelate aldolase
   4 Hydroxy 2 ketopimelate => Pyruvate + Succinic semialdehyde  (mitochondria)
   Genes: LmjF25.2010

173. succinate-semialdehyde dehydrogenase (NADP)
   H2O + NADP+ + Succinic semialdehyde <=> 2 H + Nicotinamide adenine dinucleotide phosphate reduced + Succinate  (mitochondria)
   Genes: LmjF36.1760

174. acetate:succinate-CoA-transferase; mitochondrial
   Acetyl CoA + Succinate => Acetate + Succinyl CoA  (mitochondria)

175. succinate dehydrogenase
   FAD + Succinate <=> FADH2 + Fumarate  (mitochondria)
   Genes: LmjF24.1630

176. Hydroxymethylglutaryl CoA reductase
   2 H + Hydroxymethylglutaryl CoA + 2 Nicotinamide adenine dinucleotide phosphate reduced => CoA + R Mevalonate + 2 NADP+  (mitochondria)
   Genes: LmjF30.3190

177. Hydroxymethylglutaryl CoA reductase
   2 H + Hydroxymethylglutaryl CoA + 2 Nicotinamide adenine dinucleotide phosphate reduced => CoA + R Mevalonate + 2 NADP+  (glycosome)
   Genes: LmjF30.3190

178. mevalonate kinase
   ATP + R Mevalonate => R 5 Phosphomevalonate + ADP + H  (glycosome)
   Genes: LmjF31.0560

179. 3-hydroxy-1-pyrroline-5-carboxylate dehydrogenase
   L 1 Pyrroline 3 hydroxy 5 carboxylate + 2 H2O + NAD+ => 4 Hydroxy L glutamate + H + Nicotinamide adenine dinucleotide reduced  (mitochondria)
   Genes: LmjF03.0200

180. L-hydroxyproline reductase (NAD)
   L 1 Pyrroline 3 hydroxy 5 carboxylate + 2 H + Nicotinamide adenine dinucleotide reduced => trans 4 Hydroxy L proline + NAD+  (mitochondria)
   Genes: LmjF13.1680

181. homoserine dehydrogenase (NADH)
   L Aspartate 4 semialdehyde + H + Nicotinamide adenine dinucleotide reduced <=> L Homoserine + NAD+  (cytosol)
   Genes: LmjF07.0260

182. Acetyl-CoA:L-homoserine O-acetyltransferase
   Acetyl CoA + L Homoserine <=> O Acetyl L homoserine + CoA  (cytosol)

183. isopentenyl-diphosphate D-isomerase
   Isopentenyl diphosphate <=> Dimethylallyl diphosphate  (glycosome)
   Genes: LmjF35.5330

184. inositol-1,3,4,5-trisphosphate 5-phosphatase
   H2O + 1D myo Inositol 1 3 4 5 tetrakisphosphate => 1D myo Inositol 1 3 4 trisphosphate + Phosphate  (cytosol)
   Genes: LmjF11.1010

185. D-myo-Inositol 1,3,4-trisphosphate 1-phosphohydrolase
   H2O + 1D myo Inositol 1 3 4 trisphosphate => D myo Inositol 3 4 bisphosphate + Phosphate  (cytosol)
   Genes: LmjF31.2920

186. Ketopimeloyl Acetyltransferase
   3 Oxopimeloyl CoA + CoA => Acetyl CoA + Glutaryl CoA + 5 H  (mitochondria)
   Genes: LmjF25.0020 or LmjF05.0180

187. acetyl-CoA C-acyltransferase (butanoyl-CoA)
   Acetyl CoA + Butanoyl CoA <=> 3 Oxohexanoyl CoA + CoA  (mitochondria)
   Genes: LmjF23.0690 or LmjF31.1630 or LmjF31.1640

188. acetyl-CoA C-acyltransferase (hexanoyl-CoA)
   Acetyl CoA + Hexanoyl CoA <=> 3 Oxooctanoyl CoA + CoA  (mitochondria)
   Genes: LmjF23.0690 or LmjF31.1630 or LmjF31.1640

189. acetyl-CoA C-acyltransferase (decanoyl-CoA)
   Acetyl CoA + Decanoyl CoA <=> 3 Oxododecanoyl CoA + CoA  (mitochondria)
   Genes: LmjF23.0690 or LmjF31.1630 or LmjF31.1640

190. acetyl-CoA C-acyltransferase (dodecanoyl-CoA)
   Acetyl CoA + Dodecanoyl CoA n C120CoA <=> 3 Oxotetradecanoyl CoA + CoA  (mitochondria)
   Genes: LmjF23.0690 or LmjF31.1630 or LmjF31.1640

191. acetyl-CoA C-acyltransferase (tetradecanoyl-CoA)
   Acetyl CoA + Tetradecanoyl CoA n C140CoA <=> 3 Oxohexadecanoyl CoA + CoA  (mitochondria)
   Genes: LmjF23.0690 or LmjF31.1630 or LmjF31.1640

192. Pseudotropine acetyl transferase
   Acetyl CoA + Pseudotropine => CoA + Pseudoacetyltropine  (mitochondria)
   Genes: LmjF05.0180 or LmjF25.0020

193. Tropine acetyl transferase
   Acetyl CoA + Tropine => Acetyltropine + CoA  (mitochondria)
   Genes: LmjF05.0180 or LmjF25.0020

194. Formylkynurenine hydrolase
   L Formylkynurenine + H2O => L Alanine + Formylanthranilate  (cytosol)
   Genes: LmjF26.2240

195. Alanyl-tRNA synthetase
   L Alanine + ATP + tRNA Ala HOX => L Alanyl tRNA Ala + AMP + Diphosphate  (cytosol)
   Genes: LmjF22.1540

196. kynureninase
   H2O + L Kynurenine => L Alanine + Anthranilate  (cytosol)
   Genes: LmjF26.2240

197. kynureninase
   H2O + 3 Hydroxy L kynurenine => 3 Hydroxyanthranilate + L Alanine  (cytosol)
   Genes: LmjF26.2240

198. 3-Hydroxyanthranilate O-methyltransferase
   3 Hydroxyanthranilate + Methane => 3 Methoxyanthranilate  (cytosol)
   Genes: LmjF23.1200 or LmjF12.1270

199. lactaldehyde dehydrogenase
   H2O + L Lactaldehyde + NAD+ <=> 2 H + L Lactate + Nicotinamide adenine dinucleotide reduced  (cytosol)
   Genes: LmjF30.2900 or LmjF36.5180

200. D-lactate dehydrogenase (glycosome)
   D Lactate + NAD+ <=> H + Nicotinamide adenine dinucleotide reduced + Pyruvate  (glycosome)
   Genes: LmjF29.0280 or LmjF27.2020

201. pyruvate phosphate dikinase, glycosome
   ATP + Phosphate + Pyruvate => AMP + H + Phosphoenolpyruvate + Diphosphate  (glycosome)
   Genes: LmjF11.1000

202. lactoylglutathione lyase, mitochondrial (trypanothione)
   Methylglyoxal + Reduced trypanothione => S lactoyltrypanothione  (mitochondria)
   Genes: LmjF35.3010

203. lysophospholipase
   H2O + 0.01 Lysophosphatidylcholine L major => 0.01 Carboxylate L major + sn Glycero 3 phosphocholine + H  (cytosol)
   Genes: LmjF24.1840

204. Malonyl-CoA decarboxylase
   H + Malonyl CoA => Acetyl CoA + CO2  (mitochondria)
   Genes: LmjF07.0730

205. alpha-glucosidase
   H2O + Maltose => 2 alpha D glucose  (cytosol)
   Genes: LmjF18.0090

206. Myristoyl-[acyl-carrier protein] synthase
   H + Nicotinamide adenine dinucleotide reduced + Tetradecenoyl ACP n C141ACP => Myristoyl ACP n C140ACP + NAD+  (mitochondria)
   Genes: LmjF05.0520

207. Methylcrotonoyl-CoA carboxylase
   3 Methylbut 2 enoyl CoA + ATP + Bicarbonate => 3 Methylglutaconyl CoA + ADP + H + Phosphate  (mitochondria)
   Genes: LmjF11.0590 and LmjF31.3130

208. malate dehydrogenase, glycosomal
   L Malate + NAD+ <=> H + Nicotinamide adenine dinucleotide reduced + Oxaloacetate  (glycosome)
   Genes: LmjF19.0710

209. malic enzyme (NAD)
   L Malate + NAD+ => CO2 + Nicotinamide adenine dinucleotide reduced + Pyruvate  (cytosol)
   Genes: LmjF24.0770

210. mevalonate kinase
   ATP + R Mevalonate => R 5 Phosphomevalonate + ADP + H  (cytosol)
   Genes: LmjF31.0560

211. NAD synthase
   ATP + Deamino NAD + L Glutamine + H2O => AMP + L Glutamate + H + NAD+ + Diphosphate  (cytosol)
   Genes: LmjF32.1670

212. 4-Nitrocatechol oxidoreductase
   4 Nitrocatechol + 3 H + O2 => Benzene 1 2 4 triol + H2O + Nitrite  (cytosol)
   Genes: LmjF27.0090

213. Nitrate reductase
   H2O + NAD+ + Nitrite => H + Nicotinamide adenine dinucleotide reduced + Nitrate  (cytosol)
   Genes: LmjF30.0610

214. N-Cyclohexylformamide hydrolase
   H2O + N Cyclohexylformamide => Cyclohexylamine + Formate + H  (cytosol)
   Genes: LmjF26.0210 or LmjF34.2140

215. nicotinate phosphoribosyltransferase
   Nicotinate D ribonucleotide + Diphosphate <=> H + Nicotinate + 5 Phospho alpha D ribose 1 diphosphate  (cytosol)
   Genes: LmjF33.0960

216. adenine phosphoribosyltransferase
   Adenine + 5 Phospho alpha D ribose 1 diphosphate <=> AMP + Diphosphate  (cytosol)
   Genes: LmjF26.0140

217. guanine phosphoribosyltransferase
   Guanine + 5 Phospho alpha D ribose 1 diphosphate <=> GMP + Diphosphate  (cytosol)
   Genes: LmjF26.0140

218. nucleoside-diphosphate kinase (ATP:GDP)
   ATP + GDP <=> ADP + GTP  (nucleus)
   Genes: LmjF35.3870 and LmjF32.2950

219. nucleoside-diphosphate kinase (ATP:UDP)
   ATP + UDP <=> ADP + UTP  (nucleus)
   Genes: LmjF35.3870 and LmjF32.2950

220. nucleoside-diphosphate kinase (ATP:CDP)
   ATP + CDP <=> ADP + CTP  (nucleus)
   Genes: LmjF35.3870 and LmjF32.2950

221. nucleoside-diphosphate kinase (ATP:dTDP)
   ATP + dTDP <=> ADP + dTTP  (nucleus)
   Genes: LmjF35.3870 and LmjF32.2950

222. nucleoside-diphophate kinase (ATP:IDP)
   ATP + IDP <=> ADP + ITP  (nucleus)
   Genes: LmjF35.3870 and LmjF32.2950

223. nh4 Dissociation
   Ammonium <=> H + Ammonia  (cytosol)

224. Nicotinate D-ribonucleotide kinase
   ADP + 2 H + Nicotinate D ribonucleotide <=> ATP + Nicotinate D ribonucleoside  (cytosol)
   Genes: LmjF30.0600 or LmjF29.2150 or LmjF13.0780 or LmjF30.0370 or LmjF32.1810 or LmjF36.4250 or LmjF07.0170 or LmjF27.0100 or LmjF11.0250

225. 4-Nitrophenyl phosphate phosphohydrolase
   4 Nitrophenyl phosphate + H2O => 4 Nitrophenol + 2 H + Phosphate  (cytosol)
   Genes: LmjF31.2340

226. nitrilase
   Benzonitrile + 2 H2O => Benzoate + Ammonium  (cytosol)
   Genes: LmjF26.2280

227. Octadecanoyl-[acyl-carrier protein]:malonyl-CoA  C-acyltransferase
   trans Octadec 2 enoyl acyl carrier protein + H + Nicotinamide adenine dinucleotide reduced => NAD+ + Octadecanoyl ACP n C180ACP  (mitochondria)
   Genes: LmjF05.0520

228. Octanoyl-[acyl-carrier protein]:malonyl-CoA C-acyltransferase
   trans Oct 2 enoyl acp + H + Nicotinamide adenine dinucleotide reduced => NAD+ + Octanoyl acyl carrier protein  (mitochondria)
   Genes: LmjF05.0520

229. orotidine-5'-phosphate decarboxylase, glycosomal
   H + Orotidine 5 phosphate => CO2 + UMP  (glycosome)
   Genes: LmjF16.0550

230. orotate phosphoribosyltransferase, glycosomal
   Orotidine 5 phosphate + Diphosphate <=> Orotate + 5 Phospho alpha D ribose 1 diphosphate  (glycosome)
   Genes: LmjF16.0550

231. xanthine phosphoribosyltransferase
   5 Phospho alpha D ribose 1 diphosphate + Xanthine <=> Diphosphate + Xanthosine 5 phosphate  (glycosome)
   Genes: LmjF21.0850

232. pyrroline-5-carboxylate reductase
   1 Pyrroline 5 carboxylate + 2 H + Nicotinamide adenine dinucleotide phosphate reduced <=> NADP+ + L Proline  (cytosol)
   Genes: LmjF13.1680

233. Phosphatidate phosphatase (L. major)
   H2O + 0.01 phosphatidate => 0.01 1 2 Diacylglycerol L major + Phosphate  (mitochondria)
   Genes: LmjF18.0440 or LmjF19.1350

234. diacylglycerol cholinephosphotransferase (L. major)
   0.01 1 2 Diacylglycerol L major + CDPcholine => CMP + H + 0.01 Phosphatidylcholine L major  (mitochondria)
   Genes: LmjF36.5900

235. phosphatidylethanolamine N-methyltransferase (L. major)
   S Adenosyl L methionine + 0.01 phosphatidylethanolamine => S Adenosyl L homocysteine + H + 0.01 Phosphatidyl N methylethanolamine L major  (mitochondria)
   Genes: LmjF31.2290

236. methylene-fatty-acyl-phospholipid synthase (L. major)
   S Adenosyl L methionine + 0.01 Phosphatidyl N methylethanolamine L major => S Adenosyl L homocysteine + H + 0.01 Phosphatidyl N dimethylethanolamine L major  (mitochondria)
   Genes: LmjF31.3120

237. Phosphatidyl-N-methylethanolamine N-methyltransferase (L. major)
   S Adenosyl L methionine + 0.01 Phosphatidyl N dimethylethanolamine L major => S Adenosyl L homocysteine + H + 0.01 Phosphatidylcholine L major  (mitochondria)
   Genes: LmjF31.3120

238. phosphogluconate dehydrogenase
   6 Phospho D gluconate + NADP+ => CO2 + Nicotinamide adenine dinucleotide phosphate reduced + D Ribulose 5 phosphate  (cytosol)
   Genes: LmjF35.3340

239. Phenol Kinase
   HPO3R + H + Phenol <=> Alkane HR + Phenol phosphate  (cytosol)

240. phosphatidylinositol synthase (L. major)
   0.01 CDP diacylglycerol L major + myo Inositol => CMP + H + 0.01 phosphatidyl 1D myo inositol L major  (cytosol)
   Genes: LmjF26.2480

241. phospholipase A2
   H2O + 0.01 phosphatidylethanolamine => 0.01 Carboxylate L major + H + 0.01 Lysophosphatidylethanolamine L major  (extracellular_space)
   Genes: LmjF35.3020

242. purine nucleosidase (adenosine)
   Adenosine + H2O => Adenine + D Ribose  (cytosol)
   Genes: LmjF29.2800

243. purine nucleosidase (guanosine)
   Guanosine + H2O => Guanine + D Ribose  (cytosol)
   Genes: LmjF29.2800

244. purine nucleosidase (inosine)
   H2O + Inosine => Hypoxanthine + D Ribose  (cytosol)
   Genes: LmjF29.2800

245. purine nucleosidase (xanthosine)
   H2O + Xanthosine => D Ribose + Xanthine  (cytosol)
   Genes: LmjF29.2800

246. ATP:pantothenate 4'-phosphotransferase
   ATP + N Pantothenoylcysteine => N R 4 Phosphopantothenoyl L cysteine + ADP + H  (cytosol)
   Genes: LmjF28.0140

247. phosphoribosylpyrophosphate synthetase
   ATP + alpha D Ribose 5 phosphate => AMP + H + 5 Phospho alpha D ribose 1 diphosphate  (cytosol)
   Genes: LmjF08.1130 or LmjF08.0510

248. pantetheine kinase
   ATP + Pantetheine => ADP + H + Pantetheine 4 phosphate  (cytosol)
   Genes: LmjF28.0140

249. N-Ribosylnicotinamide ribohydrolase
   H2O + N Ribosylnicotinamide => H + Nicotinamide + D Ribose  (cytosol)
   Genes: LmjF29.2800

250. Pyrazinamidase
   H2O + Maleamate => Maleate + Ammonium  (nucleus)
   Genes: LmjF26.0210 or LmjF34.2140

251. Raffinose fructohydrolase
   H2O + Raffinose => D Fructose + Melibiose  (cytosol)
   Genes: LmjF04.0310 or LmjF23.0880 or LmjF27.2340 or LmjF23.0870

252. a-galactosidase (melibiose)
   H2O + Melibiose => alpha D glucose + D Galactose  (cytosol)
   Genes: LmjF18.0090

253. Aldehyde reductase
   D Galactose + H + Nicotinamide adenine dinucleotide phosphate reduced => Galactitol + NADP+  (cytosol)
   Genes: LmjF31.2880

254. D-ribulokinase
   ATP + D Ribulose => ADP + H + D Ribulose 5 phosphate  (glycosome)
   Genes: LmjF36.0060

255. ribonucleoside-diphosphate reductase, nuclear (tryparedoxin)
   ADP + Reduced tryparedoxin => dADP + H2O + Oxidized tryparedoxin  (nucleus)
   Genes: (LmjF22.1290 and LmjF28.0890) or (LmjF27.2050 and LmjF28.0890)

256. nucleoside-diphosphate kinase (ATP:dADP)
   ATP + dADP <=> ADP + dATP  (nucleus)
   Genes: LmjF35.3870 and LmjF32.2950

257. ribonucleoside-diphosphate reductase (GDP), nuclear (tryparedoxin)
   GDP + Reduced tryparedoxin => dGDP + H2O + Oxidized tryparedoxin  (nucleus)
   Genes: (LmjF22.1290 and LmjF28.0890) or (LmjF27.2050 and LmjF28.0890)

258. nucleoside-diphosphate kinase (ATP:dGDP)
   ATP + dGDP <=> ADP + dGTP  (nucleus)
   Genes: LmjF35.3870 and LmjF32.2950

259. ribonucleoside-diphosphate reductase (CDP), nuclear (tryparedoxin)
   CDP + Reduced tryparedoxin => dCDP + H2O + Oxidized tryparedoxin  (nucleus)
   Genes: (LmjF22.1290 and LmjF28.0890) or (LmjF27.2050 and LmjF28.0890)

260. nucleoside-diphosphate kinase (ATP:dCDP)
   ATP + dCDP <=> ADP + dCTP  (nucleus)
   Genes: LmjF35.3870 and LmjF32.2950

261. ribonucleoside-diphosphate reductase (UDP), nuclear (tryparedoxin)
   Reduced tryparedoxin + UDP => dUDP + H2O + Oxidized tryparedoxin  (nucleus)
   Genes: (LmjF22.1290 and LmjF28.0890) or (LmjF27.2050 and LmjF28.0890)

262. nucleoside-diphosphate kinase (ATP:dUDP)
   ATP + dUDP <=> ADP + dUTP  (nucleus)
   Genes: LmjF35.3870 and LmjF32.2950

263. Sucrose 6-phosphate fructohydrolase
   H2O + Sucrose 6 phosphate => D Fructose + alpha D Glucose 6 phosphate  (cytosol)
   Genes: LmjF23.0880 or LmjF27.2340 or LmjF04.0310 or LmjF23.0870

264. S-adenosyl-methionine delta-24-sterol-c-methyltransferase
   S Adenosyl L methionine + Zymosterol => S Adenosyl L homocysteine + 24 Methylene 5alpha cholest 8 en 3beta ol + H  (endoplasmic_Reticulum)
   Genes: LmjF36.2380

265. C-8 sterol isomerase
   24 Methylene 5alpha cholest 8 en 3beta ol => episterol  (endoplasmic_Reticulum)
   Genes: LmjF29.2140

266. C-5 sterol desaturase
   episterol + H + Nicotinamide adenine dinucleotide phosphate reduced + O2 => ergosta 5 7 24 28 trienol + 2 H2O + NADP+  (endoplasmic_Reticulum)
   Genes: LmjF31.0590

267. C-22 sterol desaturase
   ergosta 5 7 24 28 trienol + H + Nicotinamide adenine dinucleotide phosphate reduced + O2 => Ergosta 5 7 22 24 28 tetraen 3beta ol + 2 H2O + NADP+  (endoplasmic_Reticulum)

268. sphingoid base-phosphate phosphatase (sphinganine 1-phosphatase)
   H2O + Sphinganine 1 phosphate => Phosphate + Sphinganine  (endoplasmic_Reticulum)
   Genes: LmjF32.2290

269. dihydrosphingosine N-acyltransferase
   Acyl CoA + Sphinganine => CoA + Dihydroceramide + H  (endoplasmic_Reticulum)
   Genes: LmjF31.1780

270. N-Acylsphingosine amidohydrolase
   Dihydroceramide + H2O => Fatty Acid + Sphinganine  (endoplasmic_Reticulum)

271. D-sorbitol dehydrogenase
   NAD+ + D Sorbitol => D Fructose + H + Nicotinamide adenine dinucleotide reduced  (cytosol)
   Genes: LmjF33.0520

272. Sinapate:CoA ligase (AMP-forming)
   ATP + CoA + 3 H + Sinapate => AMP + Diphosphate + Sinapoyl CoA  (cytosol)
   Genes: LmjF19.0985 or LmjF19.1005

273. 3-Sulfinylpyruvate
   3 Sulfinylpyruvate => SO2 + Pyruvate  (cytosol)

274. Squalene epoxidase, endoplasmic reticular
   H + Nicotinamide adenine dinucleotide phosphate reduced + O2 + Squalene => S Squalene 2 3 epoxide + H2O + NADP+  (endoplasmic_Reticulum)
   Genes: LmjF13.1620

275. Squalene synthase
   2 Farnesyl diphosphate + H + Nicotinamide adenine dinucleotide phosphate reduced => NADP+ + 2 Diphosphate + Squalene  (glycosome)
   Genes: LmjF31.2940

276. serotonin O-methyltransferase
   Methane + Serotonin => 5 Methoxytryptamine + H  (nucleus)
   Genes: LmjF23.1200 or LmjF12.1270

277. Sterol 14-demethylase
   2 H + Lanosterol + 3 Nicotinamide adenine dinucleotide phosphate reduced + 3 O2 => 4 4 dimethylcholesta 8 14 24 trienol + Formate + 4 H2O + 3 NADP+  (endoplasmic_Reticulum)
   Genes: LmjF11.1100

278. Stachyose fructohydrolase
   H2O + Stachyose => D Fructose + D Gal alpha 1 6D Gal alpha 1 6D Glucose  (cytosol)
   Genes: LmjF04.0310 or LmjF23.0880 or LmjF27.2340 or LmjF23.0870

279. alpha-glucoside glucohydrolase
   H2O + Sucrose => alpha D glucose + D Fructose  (cytosol)
   Genes: LmjF04.0310 or LmjF23.0880 or LmjF27.2340 or LmjF23.0870

280. Tagatose-6-phosphate kinase
   ATP + D Tagatose 6 phosphate => ADP + H + D Tagatose 1 6 biphosphate  (glycosome)
   Genes: LmjF02.0030 or LmjF25.2440

281. transaldolase
   Glyceraldehyde 3 phosphate + Sedoheptulose 7 phosphate <=> D Erythrose 4 phosphate + D Fructose 6 phosphate  (cytosol)
   Genes: LmjF16.0760

282. 3,4-Dihydroxy-trans-cinnamate:CoA ligase (AMP-forming)
   3 4 Dihydroxy trans cinnamate + ATP + CoA + 3 H => AMP + Caffeoyl CoA + Diphosphate  (cytosol)
   Genes: LmjF19.0985 or LmjF19.1005

283. trans-Cinnamate:CoA ligase (AMP-forming)
   ATP + trans Cinnamate + CoA + 4 H => AMP + Cinnamoyl CoA + Diphosphate  (cytosol)
   Genes: LmjF19.0985 or LmjF19.1005

284. 3,4',5-Trihydroxystilbene hydroxylase
   3 4 5 Trihydroxystilbene + H2O => 3 3 4 5 Tetrahydroxystilbene + 2 H  (cytosol)
   Genes: LmjF27.0090

285. L-allo-threonine aldolase
   L Allothreonine => Acetaldehyde + Glycine  (cytosol)
   Genes: LmjF01.0480

286. tyramine N-methyltransferase
   N Methyltyramine + S Adenosyl L methionine => Hordenine + S Adenosyl L homocysteine + H  (cytosol)
   Genes: LmjF12.1270 or LmjF23.1200

287. trypanothione reductase
   NADP+ + Reduced trypanothione <=> H + Nicotinamide adenine dinucleotide phosphate reduced + Oxidized trypanothione  (glycosome)
   Genes: LmjF05.0350

288. UDP-N-acetylglucosamine diphosphorylase
   N Acetyl D glucosamine 1 phosphate + H + UTP <=> Diphosphate + UDP N acetyl D glucosamine  (cytosol)
   Genes: LmjF33.2520

289. Uridine ribohydrolase
   H2O + Uridine <=> D Ribose + Uracil  (nucleus)
   Genes: LmjF18.0480

290. Xanthurenic Acid N-Methyltransferase
   Methane + Xanthurenate => 8 Methoxykynurenate  (cytosol)
   Genes: LmjF12.1270 or LmjF23.1200

291. xylulokinase
   ATP + D Xylulose => ADP + H + D Xylulose 5 phosphate  (glycosome)
   Genes: LmjF36.0260

292. NADPH demand, ER
   Nicotinamide adenine dinucleotide phosphate reduced <=> H + NADP+  (endoplasmic_Reticulum)

293. Acyl-CoA:sphingosine N-acyltransferase
   Acyl CoA + Sphingosine => Ceramide + CoA + H  (endoplasmic_Reticulum)
   Genes: LmjF31.1780

294. N-Acylsphingosine amidohydrolase (ceramidase)
   Ceramide + H2O => Fatty Acid + Sphingosine  (endoplasmic_Reticulum)

295. IPC Synthase
   Ceramide + H + 0.01 phosphatidyl 1D myo inositol L major => 0.01 1 2 Diacylglycerol L major + Inositol phosphorylceramide  (endoplasmic_Reticulum)
   Genes: LmjF35.4990

296. Mannose inositol phosphorylceramide synthase
   GDP D mannose + Inositol phosphorylceramide => GDP + H + mannose inositol phosphorylceramide  (endoplasmic_Reticulum)

297. mannose-(inositol-P)2-ceramide synthase
   H + mannose inositol phosphorylceramide + 0.01 phosphatidyl 1D myo inositol L major => 0.01 1 2 Diacylglycerol L major + mannose inositol P 2 ceramide  (endoplasmic_Reticulum)

298. diacylglycerol cholinephosphotransferase (L. major)
   0.01 1 2 Diacylglycerol L major + CDPcholine => CMP + H + 0.01 Phosphatidylcholine L major  (cytosol)
   Genes: LmjF36.5900

299. diacylglycerol kinase (L. major)
   0.01 1 2 Diacylglycerol L major + ATP => ADP + H + 0.01 phosphatidate  (cytosol)
   Genes: LmjF35.5370 or LmjF16.1290

300. Phosphatidate phosphatase (L. major)
   H2O + 0.01 phosphatidate => 0.01 1 2 Diacylglycerol L major + Phosphate  (cytosol)
   Genes: LmjF18.0440 or LmjF19.1350

301. hydroxyacylglutathione hydrolase (trypanothione)
   H2O + S lactoyltrypanothione => H + D Lactate + Reduced trypanothione  (cytosol)
   Genes: LmjF12.0220

302. lactoylglutathione lyase (trypanothione)
   Methylglyoxal + Reduced trypanothione => S lactoyltrypanothione  (cytosol)
   Genes: LmjF35.3010

303. trypanothione/tryparedoxin system
   Oxidized tryparedoxin + Reduced trypanothione => Reduced tryparedoxin + Oxidized trypanothione  (cytosol)

304. NADPH:6,7-dihydropteridine oxidoreductase
   6 7 Dihydrobiopterin + H + Nicotinamide adenine dinucleotide phosphate reduced => NADP+ + Tetrahydrobiopterin  (cytosol)
   Genes: LmjF34.4330

305. phenylalanine 4-monooxygenase
   O2 + L Phenylalanine + Tetrahydrobiopterin => 4a hydroxytetrahydrobiopterin + H2O + L Tyrosine  (cytosol)
   Genes: LmjF28.1280

306. phenylalanine 4-monooxygenase
   O2 + L Phenylalanine + Tetrahydrobiopterin => 6 7 Dihydrobiopterin + H2O + L Tyrosine  (cytosol)
   Genes: LmjF28.1280

307. NADH:6,7-dihydropteridine oxidoreductase
   6 7 Dihydrobiopterin + H + Nicotinamide adenine dinucleotide reduced => NAD+ + Tetrahydrobiopterin  (cytosol)
   Genes: LmjF34.4330